# Cardiolipin Biosynthesis CL(15:0/i-16:0/23:0/24:0) (SMP0205232)

Organism: Homo sapiens
Category: Metabolic

## Summary
Cardiolipin (CL) is an important component of the inner mitochondrial membrane where it constitutes about 20% of the total lipid composition. It is essential for the optimal function of numerous enzymes that are involved in mitochondrial energy metabolism (Wikipedia). Cardiolipin biosynthesis occurs mainly in the mitochondria, but there also exists an alternative synthesis route for CDP-diacylglycerol that takes place in the endoplasmic reticulum. This second route may supplement this pathway. All membrane-localized enzymes are coloured dark green in the image. First, dihydroxyacetone phosphate (or glycerone phosphate) from glycolysis is used by the cytosolic enzyme glycerol-3-phosphate dehydrogenase [NAD(+)] to synthesize sn-glycerol 3-phosphate. Second, the mitochondrial outer membrane enzyme glycerol-3-phosphate acyltransferase esterifies an acyl-group to the sn-1 position of sn-glycerol 3-phosphate to form 1-acyl-sn-glycerol 3-phosphate (lysophosphatidic acid or LPA). Third, the enzyme 1-acyl-sn-glycerol-3-phosphate acyltransferase converts LPA into phosphatidic acid (PA or 1,2-diacyl-sn-glycerol 3-phosphate) by esterifying an acyl-group to the sn-2 position of the glycerol backbone. PA is then transferred to the inner mitochondrial membrane to continue cardiolipin synthesis. Fourth, magnesium-dependent phosphatidate cytidylyltransferase catalyzes the conversion of PA into CDP-diacylglycerol. Fifth, CDP-diacylglycerol--glycerol-3-phosphate 3-phosphatidyltransferase synthesizes phosphatidylglycerophosphate (PGP). Sixth, phosphatidylglycerophosphatase and protein-tyrosine phosphatase dephosphorylates PGP to form phosphatidylglycerol (PG). Last, cardiolipin synthase catalyzes the synthesis of cardiolipin by transferring a phosphatidyl group from a second CDP-diacylglycerol to PG. It requires a divalent metal cation cofactor.

## References
PMID 16678169, PMID 21173190, PMID 22409430, PMID 16460752, PMID 24549054, PMID 7772607, PMID 14702039, PMID 17974005